Reactions with no subsystem in an organism or community that the file does not name (part 32 of 106)
Subsystem of modelKMX_Amylase (edkerk/pcSecYeastSpecies), a genome-scale metabolic model of an organism or community that the file does not name. It holds 17128 reactions and 738 genes.

6826. KLMA_60086 Misfolding
   KLMA 60086 misfolding -> KLMA 60086 subunit  (peroxisome)

6827. KLMA_60090 folding into n
   KLMA 60090 peptide -> KLMA 60090 folding  (nucleus)

6828. KLMA_60090 Misfolding
   KLMA 60090 folding -> KLMA 60090 misfolding  (nucleus)

6829. KLMA_60090 Misfolding
   KLMA 60090 misfolding -> KLMA 60090 subunit  (nucleus)

6830. KLMA_60091 folding into m
   KLMA 60091 peptide -> KLMA 60091 folding  (mitochondrion)

6831. KLMA_60091 Misfolding
   KLMA 60091 folding -> KLMA 60091 misfolding  (mitochondrion)

6832. KLMA_60091 Misfolding
   KLMA 60091 misfolding -> KLMA 60091 subunit  (mitochondrion)

6833. KLMA_60104_ERAD2B
   KLMA_60104_misf -> KLMA_60104_misf_G1  (endoplasmic reticulum)

6834. KLMA_60104_ER no real function3
   KLMA_60104_misf_G1 -> KLMA_60104_misf_G2  (endoplasmic reticulum)

6835. KLMA_60104_ER no real function4
   KLMA_60104_misf_G2 -> KLMA_60104_misf_G3  (endoplasmic reticulum)

6836. KLMA 60104 GPImisfoldII
   KLMA_60104_misf_G3 -> KLMA_60104_misf_G4  (endoplasmic reticulum)

6837. KLMA_60104_Survaliancecplx formation of misfoled protein_Yos9p_Hrd3p_Hrd1p_Usa1p_Der1p
   KLMA_60104_misf_G4 -> KLMA_60104_misf_G5  (endoplasmic reticulum)

6838. KLMA 60104 ERAD sec Dsk2p Rad23p Uba1p complex
   KLMA 60104 misf G6 -> KLMA 60104 misfolding  (cytoplasm)

6839. KLMA_60104_degradation_misfolding_c
   KLMA 60104 misfolding -> KLMA 60104 subunit  (cytoplasm)

6840. r_KLMA_60104_subunit_degradation
   583 ATP + 583 H2O + KLMA 60104 subunit -> 583 H+ + 583 ADP + 583 phosphate + 14 L-glycine + 41 L-serine + 38 L-glutamate + 27 L-glutamine + 18 L-aspartate + 34 L-alanine + 29 L-asparagine + 11 L-arginine + 33 L-threonine + 5 L-cysteine + 6 L-tryptophan + 11 L-methionine + 57 L-leucine + 24 L-valine + 21 L-isoleucine + 34 L-lysine + 15 L-proline + 4 L-histidine + 16 L-phenylalanine + 12 L-tyrosine  (cytoplasm)

6841. KLMA_60104_cycle_accumulation
   KLMA_60104_misf -> KLMA_60104_misf2  (endoplasmic reticulum)

6842. KLMA_60104 Mature
   KLMA_60104[Golgi] -> KLMA 60104 mature[Golgi]  (Golgi)

6843. KLMA 60113 M9 ERAD2B
   KLMA_60113_M9_misf -> KLMA_60113_M9_misf_G1  (endoplasmic reticulum)

6844. KLMA 60113 M9 GPImisfoldII
   KLMA_60113_M9_misf_G3 -> KLMA_60113_M9_misf_G4  (endoplasmic reticulum)

6845. KLMA 60113 M9 sec Cue1p Ubc6p Ubc7p Hrd1p Hrd3p Der1p complex
   KLMA_60113_M9_misf_G4 -> KLMA_60113_M9_misf_G5  (endoplasmic reticulum)

6846. KLMA 60113 M9 ERADM2 sec Cue1p Ubc6p Ubc7p Doa10p complex
   KLMA_60113_M9_misf_G4 -> KLMA_60113_M9_misf_G5  (endoplasmic reticulum)

6847. KLMA_60113_degradation_misfolding_c
   KLMA 60113 misfolding -> KLMA 60113 subunit  (cytoplasm)

6848. r_KLMA_60113_subunit_degradation
   514 ATP + 514 H2O + KLMA 60113 subunit -> 514 H+ + 514 ADP + 514 phosphate + 13 L-glycine + 31 L-serine + 8 L-glutamate + 15 L-glutamine + 10 L-aspartate + 21 L-alanine + 16 L-asparagine + 10 L-arginine + 24 L-threonine + 6 L-cysteine + 20 L-tryptophan + 5 L-methionine + 55 L-leucine + 24 L-valine + 38 L-isoleucine + 15 L-lysine + 19 L-proline + 7 L-histidine + 34 L-phenylalanine + 26 L-tyrosine  (cytoplasm)

6849. KLMA 60113 M9 cycle accumulation
   KLMA_60113_M9_misf -> KLMA_60113_M9_misf2  (endoplasmic reticulum)

6850. KLMA 60113 M8 GLNG Golgi N linked glycosylation I sec Och1p complex
   2 GDP-alpha-D-mannose[Golgi] + KLMA 60113 M8[Golgi] -> 2 GDP[Golgi] + KLMA 60113 M8 GNG G1[Golgi]  (Golgi)

6851. KLMA 60113 M8 GLNG Golgi N linked glycosylation II sec MPOLI complex
   2 GDP-alpha-D-mannose[Golgi] + KLMA 60113 M8 GNG G1[Golgi] -> 2 GDP[Golgi] + KLMA 60113 M8 GNG G2[Golgi]  (Golgi)

6852. KLMA 60113 M8 GLNG Golgi N linked glycosylation III sec MPoLII complex
   15.6 GDP-alpha-D-mannose[Golgi] + KLMA 60113 M8 GNG G2[Golgi] -> 15.6 GDP[Golgi] + KLMA 60113 M8 GNG G3[Golgi]  (Golgi)

6853. KLMA 60113 M8 GLNG Golgi N linked glycosylation II sec Mnn1p Mnn2p Mnn5p complex
   2 GDP-alpha-D-mannose[Golgi] + KLMA 60113 M8 GNG G3[Golgi] -> 2 GDP[Golgi] + KLMA 60113 M8 GNG G4[Golgi]  (Golgi)

6854. KLMA_60113_M8_GNG_G4 Mature
   KLMA 60113 M8 GNG G4[Golgi] -> KLMA 60113 M8 GNG G4 mature[Golgi]  (Golgi)

6855. KLMA_60114 folding into n
   KLMA 60114 peptide -> KLMA 60114 folding  (nucleus)

6856. KLMA_60114 Misfolding
   KLMA 60114 folding -> KLMA 60114 misfolding  (nucleus)

6857. KLMA_60114 Misfolding
   KLMA 60114 misfolding -> KLMA 60114 subunit  (nucleus)

6858. KLMA_60164_ERAD2B
   KLMA_60164_misf -> KLMA_60164_misf_G1  (endoplasmic reticulum)

6859. KLMA_60164_ER no real function3
   KLMA_60164_misf_G1 -> KLMA_60164_misf_G2  (endoplasmic reticulum)

6860. KLMA_60164_ER no real function4
   KLMA_60164_misf_G2 -> KLMA_60164_misf_G3  (endoplasmic reticulum)

6861. KLMA 60164 GPImisfoldII
   KLMA_60164_misf_G3 -> KLMA_60164_misf_G4  (endoplasmic reticulum)

6862. KLMA_60164_Survaliancecplx formation of misfoled protein_Yos9p_Hrd3p_Hrd1p_Usa1p_Der1p
   KLMA_60164_misf_G4 -> KLMA_60164_misf_G5  (endoplasmic reticulum)

6863. KLMA 60164 ERAD sec Dsk2p Rad23p Uba1p complex
   KLMA 60164 misf G6 -> KLMA 60164 misfolding  (cytoplasm)

6864. KLMA_60164_degradation_misfolding_c
   KLMA 60164 misfolding -> KLMA 60164 subunit  (cytoplasm)

6865. r_KLMA_60164_subunit_degradation
   349 ATP + 349 H2O + KLMA 60164 subunit -> 349 H+ + 349 ADP + 349 phosphate + 16 L-glycine + 18 L-serine + 15 L-glutamate + 14 L-glutamine + 20 L-aspartate + 24 L-alanine + 15 L-asparagine + 11 L-arginine + 11 L-threonine + 6 L-cysteine + 8 L-tryptophan + 5 L-methionine + 13 L-leucine + 18 L-valine + 16 L-isoleucine + 23 L-lysine + 19 L-proline + 4 L-histidine + 8 L-phenylalanine + 6 L-tyrosine  (cytoplasm)

6866. KLMA_60164_cycle_accumulation
   KLMA_60164_misf -> KLMA_60164_misf2  (endoplasmic reticulum)

6867. KLMA_60164 Mature
   KLMA_60164[Golgi] -> KLMA 60164 mature[Golgi]  (Golgi)

6868. KLMA_60167 folding into m
   KLMA 60167 peptide -> KLMA 60167 folding  (mitochondrion)

6869. KLMA_60167 Misfolding
   KLMA 60167 folding -> KLMA 60167 misfolding  (mitochondrion)

6870. KLMA_60167 Misfolding
   KLMA 60167 misfolding -> KLMA 60167 subunit  (mitochondrion)

6871. KLMA 60180 M9 ERAD2B
   KLMA_60180_M9_misf -> KLMA_60180_M9_misf_G1  (endoplasmic reticulum)

6872. KLMA 60180 M9 GPImisfoldII
   KLMA_60180_M9_misf_G3 -> KLMA_60180_M9_misf_G4  (endoplasmic reticulum)

6873. KLMA_60180_M9_Survaliancecplx formation of misfoled protein_Yos9p_Hrd3p_Hrd1p_Usa1p_Der1p
   KLMA_60180_M9_misf_G4 -> KLMA_60180_M9_misf_G5  (endoplasmic reticulum)

6874. KLMA_60180_degradation_misfolding_c
   KLMA 60180 misfolding -> KLMA 60180 subunit  (cytoplasm)

6875. r_KLMA_60180_subunit_degradation
   769 ATP + 769 H2O + KLMA 60180 subunit -> 769 H+ + 769 ADP + 769 phosphate + 48 L-glycine + 52 L-serine + 35 L-glutamate + 24 L-glutamine + 27 L-aspartate + 47 L-alanine + 24 L-asparagine + 23 L-arginine + 34 L-threonine + 9 L-cysteine + 9 L-tryptophan + 15 L-methionine + 56 L-leucine + 35 L-valine + 45 L-isoleucine + 25 L-lysine + 22 L-proline + 7 L-histidine + 41 L-phenylalanine + 15 L-tyrosine  (cytoplasm)

6876. KLMA 60180 M9 cycle accumulation
   KLMA_60180_M9_misf -> KLMA_60180_M9_misf2  (endoplasmic reticulum)

6877. KLMA 60180 M8 GLNG Golgi N linked glycosylation I sec Och1p complex
   GDP-alpha-D-mannose[Golgi] + KLMA 60180 M8[Golgi] -> GDP[Golgi] + KLMA 60180 M8 GNG G1[Golgi]  (Golgi)

6878. KLMA 60180 M8 GLNG Golgi N linked glycosylation II sec MPOLI complex
   GDP-alpha-D-mannose[Golgi] + KLMA 60180 M8 GNG G1[Golgi] -> GDP[Golgi] + KLMA 60180 M8 GNG G2[Golgi]  (Golgi)

6879. KLMA 60180 M8 GLNG Golgi N linked glycosylation III sec MPoLII complex
   7.8 GDP-alpha-D-mannose[Golgi] + KLMA 60180 M8 GNG G2[Golgi] -> 7.8 GDP[Golgi] + KLMA 60180 M8 GNG G3[Golgi]  (Golgi)

6880. KLMA 60180 M8 GLNG Golgi N linked glycosylation II sec Mnn1p Mnn2p Mnn5p complex
   GDP-alpha-D-mannose[Golgi] + KLMA 60180 M8 GNG G3[Golgi] -> GDP[Golgi] + KLMA 60180 M8 GNG G4[Golgi]  (Golgi)

6881. KLMA_60180_M8_GNG_G4 Mature
   KLMA 60180 M8 GNG G4[Golgi] -> KLMA 60180 M8 GNG G4 mature[Golgi]  (Golgi)

6882. KLMA 60181 M9 ERAD2B
   KLMA_60181_M9_misf -> KLMA_60181_M9_misf_G1  (endoplasmic reticulum)

6883. KLMA 60181 M9 GPImisfoldII
   KLMA_60181_M9_misf_G3 -> KLMA_60181_M9_misf_G4  (endoplasmic reticulum)

6884. KLMA_60181_M9_Survaliancecplx formation of misfoled protein_Yos9p_Hrd3p_Hrd1p_Usa1p_Der1p
   KLMA_60181_M9_misf_G4 -> KLMA_60181_M9_misf_G5  (endoplasmic reticulum)

6885. KLMA_60181_degradation_misfolding_c
   KLMA 60181 misfolding -> KLMA 60181 subunit  (cytoplasm)

6886. r_KLMA_60181_subunit_degradation
   577 ATP + 577 H2O + KLMA 60181 subunit -> 577 H+ + 577 ADP + 577 phosphate + 32 L-glycine + 31 L-serine + 19 L-glutamate + 17 L-glutamine + 32 L-aspartate + 46 L-alanine + 25 L-asparagine + 12 L-arginine + 29 L-threonine + 7 L-cysteine + 3 L-tryptophan + 10 L-methionine + 40 L-leucine + 40 L-valine + 28 L-isoleucine + 31 L-lysine + 13 L-proline + 5 L-histidine + 17 L-phenylalanine + 8 L-tyrosine  (cytoplasm)

6887. KLMA 60181 M9 cycle accumulation
   KLMA_60181_M9_misf -> KLMA_60181_M9_misf2  (endoplasmic reticulum)

6888. KLMA 60181 M8 GLNG Golgi N linked glycosylation I sec Och1p complex
   4 GDP-alpha-D-mannose[Golgi] + KLMA 60181 M8[Golgi] -> 4 GDP[Golgi] + KLMA 60181 M8 GNG G1[Golgi]  (Golgi)

6889. KLMA 60181 M8 GLNG Golgi N linked glycosylation II sec MPOLI complex
   4 GDP-alpha-D-mannose[Golgi] + KLMA 60181 M8 GNG G1[Golgi] -> 4 GDP[Golgi] + KLMA 60181 M8 GNG G2[Golgi]  (Golgi)

6890. KLMA 60181 M8 GLNG Golgi N linked glycosylation III sec MPoLII complex
   31.2 GDP-alpha-D-mannose[Golgi] + KLMA 60181 M8 GNG G2[Golgi] -> 31.2 GDP[Golgi] + KLMA 60181 M8 GNG G3[Golgi]  (Golgi)

6891. KLMA 60181 M8 GLNG Golgi N linked glycosylation II sec Mnn1p Mnn2p Mnn5p complex
   4 GDP-alpha-D-mannose[Golgi] + KLMA 60181 M8 GNG G3[Golgi] -> 4 GDP[Golgi] + KLMA 60181 M8 GNG G4[Golgi]  (Golgi)

6892. KLMA_60181_M8_GNG_G4 Mature
   KLMA 60181 M8 GNG G4[Golgi] -> KLMA 60181 M8 GNG G4 mature[Golgi]  (Golgi)

6893. KLMA 60187 OG M1 M9 ERAD2B
   KLMA_60187_OG_M1_M9_misf -> KLMA_60187_OG_M1_M9_misf_G1  (endoplasmic reticulum)

6894. KLMA 60187 OG M1 M9 GPImisfoldII
   KLMA_60187_OG_M1_M9_misf_G3 -> KLMA_60187_OG_M1_M9_misf_G4  (endoplasmic reticulum)

6895. KLMA_60187_OG_M1_M9_Survaliancecplx formation of misfoled protein_Yos9p_Hrd3p_Hrd1p_Usa1p_Der1p
   KLMA_60187_OG_M1_M9_misf_G4 -> KLMA_60187_OG_M1_M9_misf_G5  (endoplasmic reticulum)

6896. KLMA_60187_degradation_misfolding_c
   KLMA 60187 misfolding -> KLMA 60187 subunit  (cytoplasm)

6897. r_KLMA_60187_subunit_degradation
   785 ATP + 785 H2O + KLMA 60187 subunit -> 785 H+ + 785 ADP + 785 phosphate + 41 L-glycine + 19 L-serine + 37 L-glutamate + 18 L-glutamine + 52 L-aspartate + 22 L-alanine + 47 L-asparagine + 11 L-arginine + 46 L-threonine + 5 L-cysteine + 9 L-tryptophan + 20 L-methionine + 43 L-leucine + 57 L-valine + 30 L-isoleucine + 39 L-lysine + 31 L-proline + 21 L-histidine + 29 L-phenylalanine + 28 L-tyrosine  (cytoplasm)

6898. KLMA 60187 OG M1 M9 cycle accumulation
   KLMA_60187_OG_M1_M9_misf -> KLMA_60187_OG_M1_M9_misf2  (endoplasmic reticulum)

6899. KLMA 60187 OG M1 M8 GLNG Golgi N linked glycosylation I sec Och1p complex
   10 GDP-alpha-D-mannose[Golgi] + KLMA 60187 OG M1 M8[Golgi] -> 10 GDP[Golgi] + KLMA 60187 OG M1 M8 GNG G1[Golgi]  (Golgi)

6900. KLMA 60187 OG M1 M8 GLNG Golgi N linked glycosylation II sec MPOLI complex
   10 GDP-alpha-D-mannose[Golgi] + KLMA 60187 OG M1 M8 GNG G1[Golgi] -> 10 GDP[Golgi] + KLMA 60187 OG M1 M8 GNG G2[Golgi]  (Golgi)

6901. KLMA 60187 OG M1 M8 GLNG Golgi N linked glycosylation III sec MPoLII complex
   78 GDP-alpha-D-mannose[Golgi] + KLMA 60187 OG M1 M8 GNG G2[Golgi] -> 78 GDP[Golgi] + KLMA 60187 OG M1 M8 GNG G3[Golgi]  (Golgi)

6902. KLMA 60187 OG M1 M8 GLNG Golgi N linked glycosylation II sec Mnn1p Mnn2p Mnn5p complex
   10 GDP-alpha-D-mannose[Golgi] + KLMA 60187 OG M1 M8 GNG G3[Golgi] -> 10 GDP[Golgi] + KLMA 60187 OG M1 M8 GNG G4[Golgi]  (Golgi)

6903. KLMA 60187 OG M1 M8 GNG G4 GLOG Golgi O linked manosylation I sec Kre2p ktr1p ktr3p complex
   3 GDP-alpha-D-mannose[Golgi] + KLMA 60187 OG M1 M8 GNG G4[Golgi] -> 3 GDP[Golgi] + KLMA 60187 OG M1 M8 GNG G4 GOG G1[Golgi]  (Golgi)

6904. KLMA 60187 OG M1 M8 GNG G4 GLOG Golgi O linked manosylation II sec Mnn1p complex
   2 GDP-alpha-D-mannose[Golgi] + KLMA 60187 OG M1 M8 GNG G4 GOG G1[Golgi] -> 2 GDP[Golgi] + KLMA 60187 OG M1 M8 GNG G4 GOG G2[Golgi]  (Golgi)

6905. KLMA_60187_OG_M1_M8_GNG_G4_GOG_G2 Mature
   KLMA 60187 OG M1 M8 GNG G4 GOG G2[Golgi] -> KLMA 60187 OG M1 M8 GNG G4 GOG G2 mature[Golgi]  (Golgi)

6906. KLMA_60192_ERAD2B
   KLMA_60192_misf -> KLMA_60192_misf_G1  (endoplasmic reticulum)

6907. KLMA_60192_ER no real function3
   KLMA_60192_misf_G1 -> KLMA_60192_misf_G2  (endoplasmic reticulum)

6908. KLMA_60192_ER no real function4
   KLMA_60192_misf_G2 -> KLMA_60192_misf_G3  (endoplasmic reticulum)

6909. KLMA 60192 GPImisfoldII
   KLMA_60192_misf_G3 -> KLMA_60192_misf_G4  (endoplasmic reticulum)

6910. KLMA_60192_Survaliancecplx formation of misfoled protein_Yos9p_Hrd3p_Hrd1p_Usa1p_Der1p
   KLMA_60192_misf_G4 -> KLMA_60192_misf_G5  (endoplasmic reticulum)

6911. KLMA 60192 ERAD sec Dsk2p Rad23p Uba1p complex
   KLMA 60192 misf G6 -> KLMA 60192 misfolding  (cytoplasm)

6912. KLMA_60192_degradation_misfolding_c
   KLMA 60192 misfolding -> KLMA 60192 subunit  (cytoplasm)

6913. r_KLMA_60192_subunit_degradation
   1131 ATP + 1131 H2O + KLMA 60192 subunit -> 1131 H+ + 1131 ADP + 1131 phosphate + 50 L-glycine + 73 L-serine + 62 L-glutamate + 30 L-glutamine + 46 L-aspartate + 49 L-alanine + 42 L-asparagine + 37 L-arginine + 38 L-threonine + 8 L-cysteine + 14 L-tryptophan + 32 L-methionine + 97 L-leucine + 63 L-valine + 61 L-isoleucine + 40 L-lysine + 25 L-proline + 23 L-histidine + 51 L-phenylalanine + 30 L-tyrosine  (cytoplasm)

6914. KLMA_60192_cycle_accumulation
   KLMA_60192_misf -> KLMA_60192_misf2  (endoplasmic reticulum)

6915. KLMA_60192 Mature
   KLMA_60192[Golgi] -> KLMA 60192 mature[Golgi]  (Golgi)

6916. KLMA_60198_ERAD2B
   KLMA_60198_misf -> KLMA_60198_misf_G1  (endoplasmic reticulum)

6917. KLMA_60198_ER no real function3
   KLMA_60198_misf_G1 -> KLMA_60198_misf_G2  (endoplasmic reticulum)

6918. KLMA_60198_ER no real function4
   KLMA_60198_misf_G2 -> KLMA_60198_misf_G3  (endoplasmic reticulum)

6919. KLMA 60198 GPImisfoldII
   KLMA_60198_misf_G3 -> KLMA_60198_misf_G4  (endoplasmic reticulum)

6920. KLMA 60198 sec Cue1p Ubc6p Ubc7p Hrd1p Hrd3p Der1p complex
   KLMA_60198_misf_G4 -> KLMA_60198_misf_G5  (endoplasmic reticulum)

6921. KLMA_60198_ERADM2_sec_Cue1p_Ubc6p_Ubc7p_Doa10p_complex
   KLMA_60198_misf_G4 -> KLMA_60198_misf_G5  (endoplasmic reticulum)

6922. KLMA 60198 ERAD sec Dsk2p Rad23p Uba1p complex
   KLMA 60198 misf G6 -> KLMA 60198 misfolding  (cytoplasm)

6923. KLMA_60198_degradation_misfolding_c
   KLMA 60198 misfolding -> KLMA 60198 subunit  (cytoplasm)

6924. r_KLMA_60198_subunit_degradation
   63 ATP + 63 H2O + KLMA 60198 subunit -> 63 H+ + 63 ADP + 63 phosphate + 5 L-glycine + L-glutamate + 3 L-glutamine + 3 L-alanine + L-asparagine + L-arginine + L-threonine + L-cysteine + L-methionine + 4 L-leucine + 6 L-valine + 8 L-isoleucine + 7 L-lysine + 2 L-proline + L-histidine + 2 L-phenylalanine + 3 L-tyrosine  (cytoplasm)

6925. KLMA_60198_cycle_accumulation
   KLMA_60198_misf -> KLMA_60198_misf2  (endoplasmic reticulum)

6926. KLMA_60198 Mature
   KLMA_60198[Golgi] -> KLMA 60198 mature[Golgi]  (Golgi)

6927. KLMA_60221_ERAD2B
   KLMA_60221_misf -> KLMA_60221_misf_G1  (endoplasmic reticulum)

6928. KLMA_60221_ER no real function3
   KLMA_60221_misf_G1 -> KLMA_60221_misf_G2  (endoplasmic reticulum)

6929. KLMA_60221_ER no real function4
   KLMA_60221_misf_G2 -> KLMA_60221_misf_G3  (endoplasmic reticulum)

6930. KLMA 60221 GPImisfoldII
   KLMA_60221_misf_G3 -> KLMA_60221_misf_G4  (endoplasmic reticulum)

6931. KLMA_60221_Survaliancecplx formation of misfoled protein_Yos9p_Hrd3p_Hrd1p_Usa1p_Der1p
   KLMA_60221_misf_G4 -> KLMA_60221_misf_G5  (endoplasmic reticulum)

6932. KLMA 60221 ERAD sec Dsk2p Rad23p Uba1p complex
   KLMA 60221 misf G6 -> KLMA 60221 misfolding  (cytoplasm)

6933. KLMA_60221_degradation_misfolding_c
   KLMA 60221 misfolding -> KLMA 60221 subunit  (cytoplasm)

6934. r_KLMA_60221_subunit_degradation
   744 ATP + 744 H2O + KLMA 60221 subunit -> 744 H+ + 744 ADP + 744 phosphate + 50 L-glycine + 46 L-serine + 21 L-glutamate + 12 L-glutamine + 18 L-aspartate + 48 L-alanine + 24 L-asparagine + 21 L-arginine + 32 L-threonine + 15 L-cysteine + 15 L-tryptophan + 7 L-methionine + 54 L-leucine + 49 L-valine + 47 L-isoleucine + 22 L-lysine + 22 L-proline + 10 L-histidine + 34 L-phenylalanine + 27 L-tyrosine  (cytoplasm)

6935. KLMA_60221_cycle_accumulation
   KLMA_60221_misf -> KLMA_60221_misf2  (endoplasmic reticulum)

6936. KLMA_60221 Mature
   KLMA_60221[Golgi] -> KLMA 60221 mature[Golgi]  (Golgi)

6937. KLMA_60226 folding into m
   KLMA 60226 peptide -> KLMA 60226 folding  (mitochondrion)

6938. KLMA_60226 Misfolding
   KLMA 60226 folding -> KLMA 60226 misfolding  (mitochondrion)

6939. KLMA_60226 Misfolding
   KLMA 60226 misfolding -> KLMA 60226 subunit  (mitochondrion)

6940. KLMA_60243 folding into p
   KLMA 60243 peptide -> KLMA 60243 folding  (peroxisome)

6941. KLMA_60243 Misfolding
   KLMA 60243 folding -> KLMA 60243 misfolding  (peroxisome)

6942. KLMA_60243 Misfolding
   KLMA 60243 misfolding -> KLMA 60243 subunit  (peroxisome)

6943. KLMA_60252 folding into n
   KLMA 60252 peptide -> KLMA 60252 folding  (nucleus)

6944. KLMA_60252 Misfolding
   KLMA 60252 folding -> KLMA 60252 misfolding  (nucleus)

6945. KLMA_60252 Misfolding
   KLMA 60252 misfolding -> KLMA 60252 subunit  (nucleus)

6946. KLMA 60256 M9 ERAD2B
   KLMA_60256_M9_misf -> KLMA_60256_M9_misf_G1  (endoplasmic reticulum)

6947. KLMA 60256 M9 GPImisfoldII
   KLMA_60256_M9_misf_G3 -> KLMA_60256_M9_misf_G4  (endoplasmic reticulum)

6948. KLMA_60256_M9_Survaliancecplx formation of misfoled protein_Yos9p_Hrd3p_Hrd1p_Usa1p_Der1p
   KLMA_60256_M9_misf_G4 -> KLMA_60256_M9_misf_G5  (endoplasmic reticulum)

6949. KLMA_60256_degradation_misfolding_c
   KLMA 60256 misfolding -> KLMA 60256 subunit  (cytoplasm)

6950. r_KLMA_60256_subunit_degradation
   822 ATP + 822 H2O + KLMA 60256 subunit -> 822 H+ + 822 ADP + 822 phosphate + 48 L-glycine + 48 L-serine + 24 L-glutamate + 21 L-glutamine + 26 L-aspartate + 43 L-alanine + 31 L-asparagine + 26 L-arginine + 49 L-threonine + 13 L-cysteine + 10 L-tryptophan + 19 L-methionine + 71 L-leucine + 54 L-valine + 34 L-isoleucine + 30 L-lysine + 22 L-proline + 7 L-histidine + 37 L-phenylalanine + 21 L-tyrosine  (cytoplasm)

6951. KLMA 60256 M9 cycle accumulation
   KLMA_60256_M9_misf -> KLMA_60256_M9_misf2  (endoplasmic reticulum)

6952. KLMA 60256 M8 GLNG Golgi N linked glycosylation I sec Och1p complex
   4 GDP-alpha-D-mannose[Golgi] + KLMA 60256 M8[Golgi] -> 4 GDP[Golgi] + KLMA 60256 M8 GNG G1[Golgi]  (Golgi)

6953. KLMA 60256 M8 GLNG Golgi N linked glycosylation II sec MPOLI complex
   4 GDP-alpha-D-mannose[Golgi] + KLMA 60256 M8 GNG G1[Golgi] -> 4 GDP[Golgi] + KLMA 60256 M8 GNG G2[Golgi]  (Golgi)

6954. KLMA 60256 M8 GLNG Golgi N linked glycosylation III sec MPoLII complex
   31.2 GDP-alpha-D-mannose[Golgi] + KLMA 60256 M8 GNG G2[Golgi] -> 31.2 GDP[Golgi] + KLMA 60256 M8 GNG G3[Golgi]  (Golgi)

6955. KLMA 60256 M8 GLNG Golgi N linked glycosylation II sec Mnn1p Mnn2p Mnn5p complex
   4 GDP-alpha-D-mannose[Golgi] + KLMA 60256 M8 GNG G3[Golgi] -> 4 GDP[Golgi] + KLMA 60256 M8 GNG G4[Golgi]  (Golgi)

6956. KLMA_60256_M8_GNG_G4 Mature
   KLMA 60256 M8 GNG G4[Golgi] -> KLMA 60256 M8 GNG G4 mature[Golgi]  (Golgi)

6957. KLMA 60263 M9 ERAD2B
   KLMA_60263_M9_misf -> KLMA_60263_M9_misf_G1  (endoplasmic reticulum)

6958. KLMA 60263 M9 GPImisfoldII
   KLMA_60263_M9_misf_G3 -> KLMA_60263_M9_misf_G4  (endoplasmic reticulum)

6959. KLMA 60263 M9 sec Cue1p Ubc6p Ubc7p Hrd1p Hrd3p Der1p complex
   KLMA_60263_M9_misf_G4 -> KLMA_60263_M9_misf_G5  (endoplasmic reticulum)

6960. KLMA 60263 M9 ERADM2 sec Cue1p Ubc6p Ubc7p Doa10p complex
   KLMA_60263_M9_misf_G4 -> KLMA_60263_M9_misf_G5  (endoplasmic reticulum)

6961. KLMA_60263_degradation_misfolding_c
   KLMA 60263 misfolding -> KLMA 60263 subunit  (cytoplasm)

6962. r_KLMA_60263_subunit_degradation
   481 ATP + 481 H2O + KLMA 60263 subunit -> 481 H+ + 481 ADP + 481 phosphate + 24 L-glycine + 29 L-serine + 18 L-glutamate + 11 L-glutamine + 10 L-aspartate + 15 L-alanine + 15 L-asparagine + 9 L-arginine + 20 L-threonine + 5 L-cysteine + 6 L-tryptophan + 12 L-methionine + 42 L-leucine + 31 L-valine + 28 L-isoleucine + 12 L-lysine + 15 L-proline + 12 L-histidine + 42 L-phenylalanine + 15 L-tyrosine  (cytoplasm)

6963. KLMA 60263 M9 cycle accumulation
   KLMA_60263_M9_misf -> KLMA_60263_M9_misf2  (endoplasmic reticulum)

6964. KLMA 60263 M8 GLNG Golgi N linked glycosylation I sec Och1p complex
   2 GDP-alpha-D-mannose[Golgi] + KLMA 60263 M8[Golgi] -> 2 GDP[Golgi] + KLMA 60263 M8 GNG G1[Golgi]  (Golgi)

6965. KLMA 60263 M8 GLNG Golgi N linked glycosylation II sec MPOLI complex
   2 GDP-alpha-D-mannose[Golgi] + KLMA 60263 M8 GNG G1[Golgi] -> 2 GDP[Golgi] + KLMA 60263 M8 GNG G2[Golgi]  (Golgi)

6966. KLMA 60263 M8 GLNG Golgi N linked glycosylation III sec MPoLII complex
   15.6 GDP-alpha-D-mannose[Golgi] + KLMA 60263 M8 GNG G2[Golgi] -> 15.6 GDP[Golgi] + KLMA 60263 M8 GNG G3[Golgi]  (Golgi)

6967. KLMA 60263 M8 GLNG Golgi N linked glycosylation II sec Mnn1p Mnn2p Mnn5p complex
   2 GDP-alpha-D-mannose[Golgi] + KLMA 60263 M8 GNG G3[Golgi] -> 2 GDP[Golgi] + KLMA 60263 M8 GNG G4[Golgi]  (Golgi)

6968. KLMA_60263_M8_GNG_G4 Mature
   KLMA 60263 M8 GNG G4[Golgi] -> KLMA 60263 M8 GNG G4 mature[Golgi]  (Golgi)

6969. KLMA_60263_M8_GNG_G4_mature_GLER3_final demand
   KLMA_60263_mature -> KLMA_60263_folding  (endoplasmic reticulum)

6970. KLMA_60271 folding into m
   KLMA 60271 peptide -> KLMA 60271 folding  (mitochondrion)

6971. KLMA_60271 Misfolding
   KLMA 60271 folding -> KLMA 60271 misfolding  (mitochondrion)

6972. KLMA_60271 Misfolding
   KLMA 60271 misfolding -> KLMA 60271 subunit  (mitochondrion)

6973. KLMA_60275_ERAD2B
   KLMA_60275_misf -> KLMA_60275_misf_G1  (endoplasmic reticulum)

6974. KLMA_60275_ER no real function3
   KLMA_60275_misf_G1 -> KLMA_60275_misf_G2  (endoplasmic reticulum)

6975. KLMA_60275_ER no real function4
   KLMA_60275_misf_G2 -> KLMA_60275_misf_G3  (endoplasmic reticulum)

6976. KLMA 60275 GPImisfoldII
   KLMA_60275_misf_G3 -> KLMA_60275_misf_G4  (endoplasmic reticulum)

6977. KLMA_60275_Survaliancecplx formation of misfoled protein_Yos9p_Hrd3p_Hrd1p_Usa1p_Der1p
   KLMA_60275_misf_G4 -> KLMA_60275_misf_G5  (endoplasmic reticulum)

6978. KLMA 60275 ERAD sec Dsk2p Rad23p Uba1p complex
   KLMA 60275 misf G6 -> KLMA 60275 misfolding  (cytoplasm)

6979. KLMA_60275_degradation_misfolding_c
   KLMA 60275 misfolding -> KLMA 60275 subunit  (cytoplasm)

6980. r_KLMA_60275_subunit_degradation
   581 ATP + 581 H2O + KLMA 60275 subunit -> 581 H+ + 581 ADP + 581 phosphate + 25 L-glycine + 27 L-serine + 18 L-glutamate + 11 L-glutamine + 16 L-aspartate + 26 L-alanine + 20 L-asparagine + 14 L-arginine + 32 L-threonine + 11 L-cysteine + 5 L-tryptophan + 10 L-methionine + 50 L-leucine + 31 L-valine + 36 L-isoleucine + 31 L-lysine + 16 L-proline + 11 L-histidine + 39 L-phenylalanine + 19 L-tyrosine  (cytoplasm)

6981. KLMA_60275_cycle_accumulation
   KLMA_60275_misf -> KLMA_60275_misf2  (endoplasmic reticulum)

6982. KLMA_60275 Mature
   KLMA_60275[Golgi] -> KLMA 60275 mature[Golgi]  (Golgi)

6983. KLMA 60281 GPI G6 M9 ERAD2B
   KLMA_60281_GPI_G6_M9_misf -> KLMA_60281_GPI_G6_M9_misf_G1  (endoplasmic reticulum)

6984. KLMA 60281 GPI G6 M9 sec Cue1p Ubc6p Ubc7p Hrd1p Hrd3p Der1p complex
   KLMA_60281_GPI_G6_M9_misf_G4 -> KLMA_60281_GPI_G6_M9_misf_G5  (endoplasmic reticulum)

6985. KLMA 60281 GPI G6 M9 ERADM2 sec Cue1p Ubc6p Ubc7p Doa10p complex
   KLMA_60281_GPI_G6_M9_misf_G4 -> KLMA_60281_GPI_G6_M9_misf_G5  (endoplasmic reticulum)

6986. KLMA_60281_degradation_misfolding_c
   KLMA 60281 misfolding -> KLMA 60281 subunit  (cytoplasm)

6987. r_KLMA_60281_subunit_degradation
   500 ATP + 500 H2O + KLMA 60281 subunit -> 500 H+ + 500 ADP + 500 phosphate + 19 L-glycine + 32 L-serine + 28 L-glutamate + 11 L-glutamine + 22 L-aspartate + 19 L-alanine + 19 L-asparagine + 15 L-arginine + 20 L-threonine + 11 L-cysteine + 5 L-tryptophan + 7 L-methionine + 37 L-leucine + 23 L-valine + 34 L-isoleucine + 21 L-lysine + 17 L-proline + 9 L-histidine + 23 L-phenylalanine + 14 L-tyrosine  (cytoplasm)

6988. KLMA 60281 GPI G6 M9 cycle accumulation
   KLMA_60281_GPI_G6_M9_misf -> KLMA_60281_GPI_G6_M9_misf2  (endoplasmic reticulum)

6989. KLMA 60281 GPI G6 M8 GLNG Golgi N linked glycosylation I sec Och1p complex
   GDP-alpha-D-mannose[Golgi] + KLMA 60281 GPI G6 M8[Golgi] -> GDP[Golgi] + KLMA 60281 GPI G6 M8 GNG G1[Golgi]  (Golgi)

6990. KLMA 60281 GPI G6 M8 GLNG Golgi N linked glycosylation II sec MPOLI complex
   GDP-alpha-D-mannose[Golgi] + KLMA 60281 GPI G6 M8 GNG G1[Golgi] -> GDP[Golgi] + KLMA 60281 GPI G6 M8 GNG G2[Golgi]  (Golgi)

6991. KLMA 60281 GPI G6 M8 GLNG Golgi N linked glycosylation III sec MPoLII complex
   7.8 GDP-alpha-D-mannose[Golgi] + KLMA 60281 GPI G6 M8 GNG G2[Golgi] -> 7.8 GDP[Golgi] + KLMA 60281 GPI G6 M8 GNG G3[Golgi]  (Golgi)

6992. KLMA 60281 GPI G6 M8 GLNG Golgi N linked glycosylation II sec Mnn1p Mnn2p Mnn5p complex
   GDP-alpha-D-mannose[Golgi] + KLMA 60281 GPI G6 M8 GNG G3[Golgi] -> GDP[Golgi] + KLMA 60281 GPI G6 M8 GNG G4[Golgi]  (Golgi)

6993. KLMA_60281_GPI_G6_M8_GNG_G4 Mature
   KLMA 60281 GPI G6 M8 GNG G4[Golgi] -> KLMA 60281 GPI G6 M8 GNG G4 mature[Golgi]  (Golgi)

6994. KLMA_60281_GPI_G6_M8_GNG_G4_mature_GLER3_final demand
   KLMA_60281_mature -> KLMA_60281_folding  (endoplasmic reticulum)

6995. KLMA_60284 folding into n
   KLMA 60284 peptide -> KLMA 60284 folding  (nucleus)

6996. KLMA_60284 Misfolding
   KLMA 60284 folding -> KLMA 60284 misfolding  (nucleus)

6997. KLMA_60284 Misfolding
   KLMA 60284 misfolding -> KLMA 60284 subunit  (nucleus)

6998. KLMA_60294_ERAD2B
   KLMA_60294_misf -> KLMA_60294_misf_G1  (endoplasmic reticulum)

6999. KLMA_60294_ER no real function3
   KLMA_60294_misf_G1 -> KLMA_60294_misf_G2  (endoplasmic reticulum)

7000. KLMA_60294_ER no real function4
   KLMA_60294_misf_G2 -> KLMA_60294_misf_G3  (endoplasmic reticulum)

7001. KLMA 60294 GPImisfoldII
   KLMA_60294_misf_G3 -> KLMA_60294_misf_G4  (endoplasmic reticulum)

7002. KLMA_60294_Survaliancecplx formation of misfoled protein_Yos9p_Hrd3p_Hrd1p_Usa1p_Der1p
   KLMA_60294_misf_G4 -> KLMA_60294_misf_G5  (endoplasmic reticulum)

7003. KLMA 60294 ERAD sec Dsk2p Rad23p Uba1p complex
   KLMA 60294 misf G6 -> KLMA 60294 misfolding  (cytoplasm)

7004. KLMA_60294_degradation_misfolding_c
   KLMA 60294 misfolding -> KLMA 60294 subunit  (cytoplasm)

7005. r_KLMA_60294_subunit_degradation
   235 ATP + 235 H2O + KLMA 60294 subunit -> 235 H+ + 235 ADP + 235 phosphate + 12 L-glycine + 16 L-serine + 6 L-glutamate + L-glutamine + 7 L-aspartate + 14 L-alanine + 5 L-asparagine + 9 L-arginine + 11 L-threonine + L-cysteine + 4 L-tryptophan + 4 L-methionine + 21 L-leucine + 8 L-valine + 17 L-isoleucine + 9 L-lysine + 14 L-proline + 4 L-histidine + 8 L-phenylalanine + 11 L-tyrosine  (cytoplasm)

7006. KLMA_60294_cycle_accumulation
   KLMA_60294_misf -> KLMA_60294_misf2  (endoplasmic reticulum)

7007. KLMA_60294 Mature
   KLMA_60294[Golgi] -> KLMA 60294 mature[Golgi]  (Golgi)

7008. KLMA 60323 M9 ERAD2B
   KLMA_60323_M9_misf -> KLMA_60323_M9_misf_G1  (endoplasmic reticulum)

7009. KLMA 60323 M9 GPImisfoldII
   KLMA_60323_M9_misf_G3 -> KLMA_60323_M9_misf_G4  (endoplasmic reticulum)

7010. KLMA_60323_M9_Survaliancecplx formation of misfoled protein_Yos9p_Hrd3p_Hrd1p_Usa1p_Der1p
   KLMA_60323_M9_misf_G4 -> KLMA_60323_M9_misf_G5  (endoplasmic reticulum)

7011. KLMA_60323_degradation_misfolding_c
   KLMA 60323 misfolding -> KLMA 60323 subunit  (cytoplasm)

7012. r_KLMA_60323_subunit_degradation
   858 ATP + 858 H2O + KLMA 60323 subunit -> 858 H+ + 858 ADP + 858 phosphate + 44 L-glycine + 69 L-serine + 36 L-glutamate + 19 L-glutamine + 37 L-aspartate + 37 L-alanine + 34 L-asparagine + 40 L-arginine + 43 L-threonine + 7 L-cysteine + 2 L-tryptophan + 20 L-methionine + 56 L-leucine + 54 L-valine + 32 L-isoleucine + 28 L-lysine + 39 L-proline + 18 L-histidine + 28 L-phenylalanine + 18 L-tyrosine  (cytoplasm)

7013. KLMA 60323 M9 cycle accumulation
   KLMA_60323_M9_misf -> KLMA_60323_M9_misf2  (endoplasmic reticulum)

7014. KLMA 60323 M8 GLNG Golgi N linked glycosylation I sec Och1p complex
   3 GDP-alpha-D-mannose[Golgi] + KLMA 60323 M8[Golgi] -> 3 GDP[Golgi] + KLMA 60323 M8 GNG G1[Golgi]  (Golgi)

7015. KLMA 60323 M8 GLNG Golgi N linked glycosylation II sec MPOLI complex
   3 GDP-alpha-D-mannose[Golgi] + KLMA 60323 M8 GNG G1[Golgi] -> 3 GDP[Golgi] + KLMA 60323 M8 GNG G2[Golgi]  (Golgi)

7016. KLMA 60323 M8 GLNG Golgi N linked glycosylation III sec MPoLII complex
   23.4 GDP-alpha-D-mannose[Golgi] + KLMA 60323 M8 GNG G2[Golgi] -> 23.4 GDP[Golgi] + KLMA 60323 M8 GNG G3[Golgi]  (Golgi)

7017. KLMA 60323 M8 GLNG Golgi N linked glycosylation II sec Mnn1p Mnn2p Mnn5p complex
   3 GDP-alpha-D-mannose[Golgi] + KLMA 60323 M8 GNG G3[Golgi] -> 3 GDP[Golgi] + KLMA 60323 M8 GNG G4[Golgi]  (Golgi)

7018. KLMA_60323_M8_GNG_G4 Mature
   KLMA 60323 M8 GNG G4[Golgi] -> KLMA 60323 M8 GNG G4 mature[Golgi]  (Golgi)

7019. KLMA 60327 M9 ERAD2B
   KLMA_60327_M9_misf -> KLMA_60327_M9_misf_G1  (endoplasmic reticulum)

7020. KLMA 60327 M9 GPImisfoldII
   KLMA_60327_M9_misf_G3 -> KLMA_60327_M9_misf_G4  (endoplasmic reticulum)

7021. KLMA_60327_M9_Survaliancecplx formation of misfoled protein_Yos9p_Hrd3p_Hrd1p_Usa1p_Der1p
   KLMA_60327_M9_misf_G4 -> KLMA_60327_M9_misf_G5  (endoplasmic reticulum)

7022. KLMA_60327_degradation_misfolding_c
   KLMA 60327 misfolding -> KLMA 60327 subunit  (cytoplasm)

7023. r_KLMA_60327_subunit_degradation
   880 ATP + 880 H2O + KLMA 60327 subunit -> 880 H+ + 880 ADP + 880 phosphate + 38 L-glycine + 30 L-serine + 37 L-glutamate + 20 L-glutamine + 48 L-aspartate + 46 L-alanine + 34 L-asparagine + 28 L-arginine + 46 L-threonine + 11 L-cysteine + 6 L-tryptophan + 19 L-methionine + 54 L-leucine + 48 L-valine + 36 L-isoleucine + 44 L-lysine + 45 L-proline + 18 L-histidine + 27 L-phenylalanine + 43 L-tyrosine  (cytoplasm)

7024. KLMA 60327 M9 cycle accumulation
   KLMA_60327_M9_misf -> KLMA_60327_M9_misf2  (endoplasmic reticulum)

7025. KLMA 60327 M8 GLNG Golgi N linked glycosylation I sec Och1p complex
   2 GDP-alpha-D-mannose[Golgi] + KLMA 60327 M8[Golgi] -> 2 GDP[Golgi] + KLMA 60327 M8 GNG G1[Golgi]  (Golgi)

7026. KLMA 60327 M8 GLNG Golgi N linked glycosylation II sec MPOLI complex
   2 GDP-alpha-D-mannose[Golgi] + KLMA 60327 M8 GNG G1[Golgi] -> 2 GDP[Golgi] + KLMA 60327 M8 GNG G2[Golgi]  (Golgi)

7027. KLMA 60327 M8 GLNG Golgi N linked glycosylation III sec MPoLII complex
   15.6 GDP-alpha-D-mannose[Golgi] + KLMA 60327 M8 GNG G2[Golgi] -> 15.6 GDP[Golgi] + KLMA 60327 M8 GNG G3[Golgi]  (Golgi)

7028. KLMA 60327 M8 GLNG Golgi N linked glycosylation II sec Mnn1p Mnn2p Mnn5p complex
   2 GDP-alpha-D-mannose[Golgi] + KLMA 60327 M8 GNG G3[Golgi] -> 2 GDP[Golgi] + KLMA 60327 M8 GNG G4[Golgi]  (Golgi)

7029. KLMA_60327_M8_GNG_G4 Mature
   KLMA 60327 M8 GNG G4[Golgi] -> KLMA 60327 M8 GNG G4 mature[Golgi]  (Golgi)

7030. KLMA_60335 folding into m
   KLMA 60335 peptide -> KLMA 60335 folding  (mitochondrion)

7031. KLMA_60335 Misfolding
   KLMA 60335 folding -> KLMA 60335 misfolding  (mitochondrion)

7032. KLMA_60335 Misfolding
   KLMA 60335 misfolding -> KLMA 60335 subunit  (mitochondrion)

7033. KLMA_60338_ERAD2B
   KLMA_60338_misf -> KLMA_60338_misf_G1  (endoplasmic reticulum)

7034. KLMA_60338_ER no real function3
   KLMA_60338_misf_G1 -> KLMA_60338_misf_G2  (endoplasmic reticulum)

7035. KLMA_60338_ER no real function4
   KLMA_60338_misf_G2 -> KLMA_60338_misf_G3  (endoplasmic reticulum)

7036. KLMA 60338 GPImisfoldII
   KLMA_60338_misf_G3 -> KLMA_60338_misf_G4  (endoplasmic reticulum)

7037. KLMA_60338_Survaliancecplx formation of misfoled protein_Yos9p_Hrd3p_Hrd1p_Usa1p_Der1p
   KLMA_60338_misf_G4 -> KLMA_60338_misf_G5  (endoplasmic reticulum)

7038. KLMA 60338 ERAD sec Dsk2p Rad23p Uba1p complex
   KLMA 60338 misf G6 -> KLMA 60338 misfolding  (cytoplasm)

7039. KLMA_60338_degradation_misfolding_c
   KLMA 60338 misfolding -> KLMA 60338 subunit  (cytoplasm)

7040. r_KLMA_60338_subunit_degradation
   486 ATP + 486 H2O + KLMA 60338 subunit -> 486 H+ + 486 ADP + 486 phosphate + 28 L-glycine + 26 L-serine + 15 L-glutamate + 12 L-glutamine + 12 L-aspartate + 30 L-alanine + 13 L-asparagine + 21 L-arginine + 19 L-threonine + 6 L-cysteine + 7 L-tryptophan + 11 L-methionine + 32 L-leucine + 22 L-valine + 29 L-isoleucine + 22 L-lysine + 18 L-proline + 12 L-histidine + 21 L-phenylalanine + 19 L-tyrosine  (cytoplasm)

7041. KLMA_60338_cycle_accumulation
   KLMA_60338_misf -> KLMA_60338_misf2  (endoplasmic reticulum)

7042. KLMA_60338 Mature
   KLMA_60338[Golgi] -> KLMA 60338 mature[Golgi]  (Golgi)

7043. KLMA_60357 folding into m
   KLMA 60357 peptide -> KLMA 60357 folding  (mitochondrion)

7044. KLMA_60357 Misfolding
   KLMA 60357 folding -> KLMA 60357 misfolding  (mitochondrion)

7045. KLMA_60357 Misfolding
   KLMA 60357 misfolding -> KLMA 60357 subunit  (mitochondrion)

7046. KLMA 60361 M9 ERAD2B
   KLMA_60361_M9_misf -> KLMA_60361_M9_misf_G1  (endoplasmic reticulum)

7047. KLMA 60361 M9 GPImisfoldII
   KLMA_60361_M9_misf_G3 -> KLMA_60361_M9_misf_G4  (endoplasmic reticulum)

7048. KLMA_60361_M9_Survaliancecplx formation of misfoled protein_Yos9p_Hrd3p_Hrd1p_Usa1p_Der1p
   KLMA_60361_M9_misf_G4 -> KLMA_60361_M9_misf_G5  (endoplasmic reticulum)

7049. KLMA_60361_degradation_misfolding_c
   KLMA 60361 misfolding -> KLMA 60361 subunit  (cytoplasm)

7050. r_KLMA_60361_subunit_degradation
   738 ATP + 738 H2O + KLMA 60361 subunit -> 738 H+ + 738 ADP + 738 phosphate + 30 L-glycine + 41 L-serine + 21 L-glutamate + 8 L-glutamine + 20 L-aspartate + 31 L-alanine + 28 L-asparagine + 32 L-arginine + 21 L-threonine + 8 L-cysteine + 20 L-tryptophan + 20 L-methionine + 70 L-leucine + 38 L-valine + 39 L-isoleucine + 26 L-lysine + 28 L-proline + 13 L-histidine + 45 L-phenylalanine + 30 L-tyrosine  (cytoplasm)

7051. KLMA 60361 M9 cycle accumulation
   KLMA_60361_M9_misf -> KLMA_60361_M9_misf2  (endoplasmic reticulum)

7052. KLMA 60361 M8 GLNG Golgi N linked glycosylation I sec Och1p complex
   3 GDP-alpha-D-mannose[Golgi] + KLMA 60361 M8[Golgi] -> 3 GDP[Golgi] + KLMA 60361 M8 GNG G1[Golgi]  (Golgi)

7053. KLMA 60361 M8 GLNG Golgi N linked glycosylation II sec MPOLI complex
   3 GDP-alpha-D-mannose[Golgi] + KLMA 60361 M8 GNG G1[Golgi] -> 3 GDP[Golgi] + KLMA 60361 M8 GNG G2[Golgi]  (Golgi)

7054. KLMA 60361 M8 GLNG Golgi N linked glycosylation III sec MPoLII complex
   23.4 GDP-alpha-D-mannose[Golgi] + KLMA 60361 M8 GNG G2[Golgi] -> 23.4 GDP[Golgi] + KLMA 60361 M8 GNG G3[Golgi]  (Golgi)

7055. KLMA 60361 M8 GLNG Golgi N linked glycosylation II sec Mnn1p Mnn2p Mnn5p complex
   3 GDP-alpha-D-mannose[Golgi] + KLMA 60361 M8 GNG G3[Golgi] -> 3 GDP[Golgi] + KLMA 60361 M8 GNG G4[Golgi]  (Golgi)

7056. KLMA_60361_M8_GNG_G4 Mature
   KLMA 60361 M8 GNG G4[Golgi] -> KLMA 60361 M8 GNG G4 mature[Golgi]  (Golgi)

7057. KLMA_60370_ERAD2B
   KLMA_60370_misf -> KLMA_60370_misf_G1  (endoplasmic reticulum)

7058. KLMA_60370_ER no real function3
   KLMA_60370_misf_G1 -> KLMA_60370_misf_G2  (endoplasmic reticulum)

7059. KLMA_60370_ER no real function4
   KLMA_60370_misf_G2 -> KLMA_60370_misf_G3  (endoplasmic reticulum)

7060. KLMA 60370 GPImisfoldII
   KLMA_60370_misf_G3 -> KLMA_60370_misf_G4  (endoplasmic reticulum)

7061. KLMA_60370_Survaliancecplx formation of misfoled protein_Yos9p_Hrd3p_Hrd1p_Usa1p_Der1p
   KLMA_60370_misf_G4 -> KLMA_60370_misf_G5  (endoplasmic reticulum)

7062. KLMA 60370 ERAD sec Dsk2p Rad23p Uba1p complex
   KLMA 60370 misf G6 -> KLMA 60370 misfolding  (cytoplasm)

7063. KLMA_60370_degradation_misfolding_c
   KLMA 60370 misfolding -> KLMA 60370 subunit  (cytoplasm)

7064. r_KLMA_60370_subunit_degradation
   131 ATP + 131 H2O + KLMA 60370 subunit -> 131 H+ + 131 ADP + 131 phosphate + 7 L-glycine + 4 L-serine + 3 L-glutamate + 3 L-glutamine + 4 L-aspartate + 11 L-alanine + 4 L-asparagine + 2 L-arginine + 6 L-threonine + L-cysteine + L-tryptophan + 4 L-methionine + 11 L-leucine + 7 L-valine + 5 L-isoleucine + 7 L-lysine + 5 L-proline + 4 L-histidine + 6 L-phenylalanine + 7 L-tyrosine  (cytoplasm)

7065. KLMA_60370_cycle_accumulation
   KLMA_60370_misf -> KLMA_60370_misf2  (endoplasmic reticulum)

7066. KLMA_60370 Mature
   KLMA_60370[Golgi] -> KLMA 60370 mature[Golgi]  (Golgi)

7067. KLMA_60393 folding into m
   KLMA 60393 peptide -> KLMA 60393 folding  (mitochondrion)

7068. KLMA_60393 Misfolding
   KLMA 60393 folding -> KLMA 60393 misfolding  (mitochondrion)

7069. KLMA_60393 Misfolding
   KLMA 60393 misfolding -> KLMA 60393 subunit  (mitochondrion)

7070. KLMA_60401 folding into p
   KLMA 60401 peptide -> KLMA 60401 folding  (peroxisome)

7071. KLMA_60401 Misfolding
   KLMA 60401 folding -> KLMA 60401 misfolding  (peroxisome)

7072. KLMA_60401 Misfolding
   KLMA 60401 misfolding -> KLMA 60401 subunit  (peroxisome)

7073. KLMA_60414_ERAD2B
   KLMA_60414_misf -> KLMA_60414_misf_G1  (endoplasmic reticulum)

7074. KLMA_60414_ER no real function3
   KLMA_60414_misf_G1 -> KLMA_60414_misf_G2  (endoplasmic reticulum)

7075. KLMA_60414_ER no real function4
   KLMA_60414_misf_G2 -> KLMA_60414_misf_G3  (endoplasmic reticulum)

7076. KLMA 60414 GPImisfoldII
   KLMA_60414_misf_G3 -> KLMA_60414_misf_G4  (endoplasmic reticulum)

7077. KLMA_60414_Survaliancecplx formation of misfoled protein_Yos9p_Hrd3p_Hrd1p_Usa1p_Der1p
   KLMA_60414_misf_G4 -> KLMA_60414_misf_G5  (endoplasmic reticulum)

7078. KLMA 60414 ERAD sec Dsk2p Rad23p Uba1p complex
   KLMA 60414 misf G6 -> KLMA 60414 misfolding  (cytoplasm)

7079. KLMA_60414_degradation_misfolding_c
   KLMA 60414 misfolding -> KLMA 60414 subunit  (cytoplasm)